Integrated stress response (ISR) signaling pathway - Yersinia pestis Pestoides F (biovar Antiqua)
KEGG pathway ypp04156
Organism: Yersinia pestis Pestoides F (biovar Antiqua) (Prokaryotes > Bacteria > Enterobacteria > Yersinia)
The steps and any description are KEGG's general ones. This genome's genes are matched to them by orthology.
Class: Cellular Processes > Cell growth and death

Genes:
  YPDSF_2755: heat shock protein HtpG [K04079]
  YPDSF_R0008: tRNA-Met [K14230]
  YPDSF_R0035: tRNA-Met [K14230]
  YPDSF_R0036: tRNA-Met [K14230]
  YPDSF_R0037: tRNA-Met [K14230]
  YPDSF_R0055: tRNA-Met [K14230]
  YPDSF_R0059: tRNA-Met [K14230]
  YPDSF_R0090: tRNA-Met [K14230]
  YPDSF_3163: chaperone protein DnaK [K04043]
  YPDSF_3622: 60 kDa chaperonin [K04077; EC 5.6.1.7]
